One subsystem of 47715.1833 (emmamglass/ProbioticsAndWomensHealth), a genome-scale metabolic model of Lacticaseibacillus rhamnosus: 3 reactions and 2 genes.
The model file names no subsystems; reactions are grouped by the subsystem or pathway that their identifiers have in BiGG, VMH, KEGG or MetaCyc, so a group may be only a fragment of its pathway.
Gene identifiers with a prefix, such as dex:HWD60_13890, appear to be sequence matches in KEGG and can belong to other species.

- 3-Hydroxypropanoyl-CoA <=> Acrylyl-CoA + H2O in the cytosol. 3-Hydroxypropionyl-CoA hydro-lyase (EC 4.2.1.116, 4.2.1.17), encoded by dex:HWD60_13890.
- NAD + CoA + 3-Oxopropanoate <=> NADH + CO2 + Acetyl-CoA in the cytosol. 3-Oxopropanoate:NAD+ oxidoreductase (decarboxylating, (EC 1.2.1.18, 1.2.1.27), encoded by lro:LOCK900_0246.
- NADP + CoA + 3-Oxopropanoate <=> NADPH + CO2 + Acetyl-CoA in the cytosol. 3-Oxopropanoate:NADP+ oxidoreductase (decarboxylating, (EC 1.2.1.18), encoded by lro:LOCK900_0246.

Subsystem: beta-Alanine metabolism